AGORA2 Escherichia coli DEC7B: Drug metabolism
Organism: Escherichia coli DEC7B
185 reactions and 3 genes.

- 1-hydroxy S-ibuprofen-glucuronide + H2O -> 1-hydroxy S-ibuprofen + D-glucuronate + H+ in the cytosol. 1-hydroxy S-ibuprofen beta-glucuronidase, encoded by 868166.3.1744_56.peg.
- 1-OH-midazolam-glucuronide + H2O -> 1-OH-midazolam + D-glucuronate in the cytosol. 1-OH-midazolam-glucuronide beta-glucuronidase, encoded by 868166.3.1744_56.peg.
- 2-hydroxy-atorvastatin-acyl-glucuronide + H2O -> 2-hydroxy-atorvastatin-acid / ortho-hydroxy-atorvastatin acid + D-glucuronate + H+ in the cytosol. 2-hydroxy-atorvastatin-acyl-glucuronide beta-glucuronidase, encoded by 868166.3.1744_56.peg.
- 2-hydroxy-atorvastatin-lactone-glucuronide + H2O -> 2-hydroxy-atorvastatin-lactone / ortho-hydroxy-atorvastatin lactone + D-glucuronate in the cytosol. 2-hydroxy-atorvastatin-lactone-glucuronide beta-glucuronidase, encoded by 868166.3.1744_56.peg.
- 2-hydroxy S-ibuprofen-glucuronide + H2O -> 2-hydroxy-S-ibuprofen + D-glucuronate + H+ in the cytosol. 2-hydroxy-S-ibuprofen beta-glucuronidase, encoded by 868166.3.1744_56.peg.
- 2-Hydroxy Carbamazepine Glucuronide + H2O -> 2-Hydroxycarbamazepine + D-glucuronate in the cytosol. 2-Hydroxy Carbamazepine Glucuronide beta-glucuronidase, encoded by 868166.3.1744_56.peg.
- 2-Hydroxymetronidazole Glucuronide + H2O -> 2-Hydroxymetronidazole + D-glucuronate in the cytosol. 2-Hydroxymetronidazole Glucuronide beta-glucuronidase, encoded by 868166.3.1744_56.peg.
- 3-hydroxy S-ibuprofen-glucuronide + H2O -> 3-hydroxy S-ibuprofen + D-glucuronate + H+ in the cytosol. 3-hydroxy S-ibuprofen beta-glucuronidase, encoded by 868166.3.1744_56.peg.
- 3-Hydroxy Carbamazepine Glucuronide + H2O -> 3-Hydroxycarbamazepine + D-glucuronate in the cytosol. 3-Hydroxy Carbamazepine Glucuronide beta-glucuronidase, encoded by 868166.3.1744_56.peg.
- 3-Hydroxydesloratadine Glucuronide + H2O -> 3-Hydroxydesloratadine + D-glucuronate in the cytosol. 3-Hydroxydesloratadine Glucuronide beta-glucuronidase, encoded by 868166.3.1744_56.peg.
- 3-Hydroxy N-Desethylamiodarone Glucuronide (3-Hydroxy_MDEA_Glc) (M15) + H2O -> 3-Hydroxy N-Desethylamiodarone (3-Hydroxy_MDEA) (M8) + D-glucuronate in the cytosol. 3-Hydroxy N-Desethylamiodarone Glucuronide (3-Hydroxy_MDEA_Glc) (M15) beta-glucuronidase, encoded by 868166.3.1744_56.peg.
- 3-Hydroxymorphinan O-Glucuronide + H2O -> 3-Hydroxymorphinan + D-glucuronate in the cytosol. 3-Hydroxymorphinan O-Glucuronide beta-glucuronidase, encoded by 868166.3.1744_56.peg.
- 4-Dehydroxytempol 1-O-Glucuronide + H2O -> 4-Dehydroxytempol + D-glucuronate + H+ in the cytosol. 4-Dehydroxytempol 1-O-Glucuronide beta-glucuronidase, encoded by 868166.3.1744_56.peg.
- 4-OH-midazolam-glucuronide + H2O -> 4-OH-midazolam + D-glucuronate in the cytosol. 4-OH-midazolam-glucuronide beta-glucuronidase, encoded by 868166.3.1744_56.peg.
- 4-Hydroxydiclofenac Glucuronide + H2O -> 4-Hydroxydiclofenac + D-glucuronate + H+ in the cytosol. 4-Hydroxydiclofenac Glucuronide beta-glucuronidase, encoded by 868166.3.1744_56.peg.
- 4-Hydroxybenzyl Ketoprofen Glucuronide + H2O -> 4-Hydroxybenzyl Ketoprofen + D-glucuronate + H+ in the cytosol. 4-Hydroxybenzyl Ketoprofen Glucuronide beta-glucuronidase, encoded by 868166.3.1744_56.peg.
- 4-Hydroxy Levamisole Glucuronide + H2O -> 4-Hydroxy Levamisole (M1) + D-glucuronate in the cytosol. 4-Hydroxy Levamisole Glucuronide beta-glucuronidase, encoded by 868166.3.1744_56.peg.
- 4-Hydroxymethamphetamine Glucuronide + H2O -> 4-Hydroxymethamphetamine + D-glucuronate + H+ in the cytosol. 4-Hydroxymethamphetamine Glucuronide beta-glucuronidase, encoded by 868166.3.1744_56.peg.
- 4-Hydroxypropranolol Glucuronide + H2O -> 4-Hydroxypropanolol + D-glucuronate in the cytosol. 4-Hydroxypropranolol Glucuronide beta-glucuronidase, encoded by 868166.3.1744_56.peg.
- 4-Hydroxy Triazolam Glucuronide + H2O -> 4-Hydroxytriazolam + D-glucuronate in the cytosol. 4-Hydroxy Triazolam Glucuronide beta-glucuronidase, encoded by 868166.3.1744_56.peg.
- 4-Hydroxyvoriconazole Glucuronide + H2O -> 4-Hydroxyvoriconazole + D-glucuronate + H+ in the cytosol. 4-Hydroxyvoriconazole Glucuronide beta-glucuronidase, encoded by 868166.3.1744_56.peg.
- 5-hydroxy-fluvastatin-glucuronide + H2O -> 5-hydroxy-fluvastatin + D-glucuronate in the cytosol. 5-hydroxy-fluvastatin-glucuronide beta-glucuronidase, encoded by 868166.3.1744_56.peg.
- 5-Hydroxy-Sulfapyridine-O-Glucuronide + H2O -> 5-Hydroxy-Sulfapyridine + D-glucuronate + H+ in the cytosol. 5-Hydroxy-Sulfapyridine-O-Glucuronide beta-glucuronidase, encoded by 868166.3.1744_56.peg.
- 6-beta-OH-gliclazide-glucuronide + H2O -> 6-beta-OH-gliclazide + D-glucuronate in the cytosol. 6-beta-OH-gliclazide-glucuronide beta-glucuronidase, encoded by 868166.3.1744_56.peg.
- 6-hydroxy-fluvastatin-glucuronide + H2O -> 6-hydroxy-fluvastatin + D-glucuronate in the cytosol. 6-hydroxy-fluvastatin-glucuronide beta-glucuronidase, encoded by 868166.3.1744_56.peg.
- 7-beta-OH-gliclazide-glucuronide + H2O -> 7-beta-OH-gliclazide + D-glucuronate in the cytosol. 7-beta-OH-gliclazide beta-glucuronidase, encoded by 868166.3.1744_56.peg.
- 7-hydroxy-Efavirenz Glucuronide + H2O -> 7-hydroxy-Efavirenz + D-glucuronate + H+ in the cytosol. 7-hydroxy-Efavirenz Glucuronide beta-glucuronidase, encoded by 868166.3.1744_56.peg.
- 8,14-Dihydroxyefavirenz Glucuronide + H2O -> 8,14-Dihydroxyefavirenz + D-glucuronate + H+ in the cytosol. 8 14-Dihydroxyefavirenz Glucuronide beta-glucuronidase, encoded by 868166.3.1744_56.peg.
- 8-hydroxy-Efavirenz Glucuronide + H2O -> 8-hydroxy-Efavirenz + D-glucuronate + H+ in the cytosol. 8-hydroxy-Efavirenz Glucuronide beta-glucuronidase, encoded by 868166.3.1744_56.peg.
- 5-Aminosalicylic Acid (Mesalamine) + Acetyl-CoA -> N-Acetyl-5-Aminosalicylic Acid + CoA in the cytosol. 5-aminosalicylic acid acetylation, encoded by 868166.3.1555_48.peg.
- Acetaminophen glucuronide + H2O -> acetaminophen/ paracetamol + D-glucuronate in the cytosol. Acetaminophen glucuronide beta-glucuronidase, encoded by 868166.3.1744_56.peg.
- Acetaminophen Glucuronide + H2O -> acetaminophen/ paracetamol + D-glucuronate in the cytosol. Acetaminophen Glucuronide beta-glucuronidase, encoded by 868166.3.1744_56.peg.
- Acetyl 4-Aminobenzoylglycine Glucuronide + H2O -> Acetyl 4-Aminobenzoylglycine + D-glucuronate in the cytosol. Acetyl 4-Aminobenzoylglycine Glucuronide beta-glucuronidase, encoded by 868166.3.1744_56.peg.
- O2 [periplasm] + R788 (Fostamatinib) [periplasm] -> CO2 [periplasm] + H+ [cytosol] + phosphate [cytosol] + R406 [periplasm]. Glycerone Phosphate Phosphohydrolase (Fostamatinib), periplasmatic, no gene assigned.
- 4-Hydroxyalprazolam Glucuronide + H2O -> 4-Hydroxyalprazolam + D-glucuronate in the cytosol. 4-Hydroxyalprazolam Glucuronide beta-glucuronidase, encoded by 868166.3.1744_56.peg.
- Alpha-Hydroxyalprazolam Glucuronide + H2O -> Alpha-Hydroxyalprazolam + D-glucuronate in the cytosol. Alpha-Hydroxyalprazolam Glucuronide beta-glucuronidase, encoded by 868166.3.1744_56.peg.
- Desmethylalfentanil Glucuronide (AM14 Glucuronide) + H2O -> Desmethylalfentanil (AM14) + D-glucuronate + H+ in the cytosol. Desmethylalfentanil Glucuronide (AM14 Glucuronide) beta-glucuronidase, encoded by 868166.3.1744_56.peg.
- AM1c-glucuronide (cyclosporine) + H2O -> AM1c (cyclosporine) + D-glucuronate in the cytosol. AM1c-glucuronide (cyclosporine) beta-glucuronidase, encoded by 868166.3.1744_56.peg.
- N-(4-Hydroxyphenyl)Propanamide Glucuronide (AM5 Glucuronide) + H2O -> N-(4-Hydroxyphenyl)Propanamide (AM5) + D-glucuronate + H+ in the cytosol. N-(4-Hydroxyphenyl)Propanamide Glucuronide (AM5 Glucuronide) beta-glucuronidase, encoded by 868166.3.1744_56.peg.
- Desmethylnoralfentanil Glucuronide (AM6 Glucuronide) + H2O -> Desmethylnoralfentanil (AM6) + D-glucuronate + H+ in the cytosol. Desmethylnoralfentanil Glucuronide (AM6 Glucuronide) beta-glucuronidase, encoded by 868166.3.1744_56.peg.
- Carboxylamiodarone Glucuronide (M19) + H2O -> Carboxylamiodarone (M12) + D-glucuronate + H+ in the cytosol. Carboxylamiodarone Glucuronide (M19) beta-glucuronidase, encoded by 868166.3.1744_56.peg.
- Amiodarone Glucuronide (M16) + H2O -> Amiodarone + D-glucuronate + H+ in the cytosol. Amiodarone Glucuronide (M16) beta-glucuronidase, encoded by 868166.3.1744_56.peg.
- Amantadine M6 Glucuronide + H2O -> Oxidation Product Of M3 M6 + D-glucuronate in the cytosol. Amantadine M6 Glucuronide beta-glucuronidase, encoded by 868166.3.1744_56.peg.
- 4-Aminobenzoylglycine Glucuronide + H2O -> 4-Aminobenzoylglycine + D-glucuronate in the cytosol. 4-Aminobenzoylglycine Glucuronide beta-glucuronidase, encoded by 868166.3.1744_56.peg.
- atorvastatin-acyl-glucuronide / G2 -> atorvastatin-lactone + D-glucuronate in the cytosol. atorvastatin-acyl-glucuronide / G2 beta-glucuronidase, encoded by 868166.3.1744_56.peg.
- atorvastatin-ether-glucuronide -G1 + 2 H2O -> atorvastatin-acid + 2 D-glucuronate in the cytosol. atorvastatin-ether-glucuronide -G1 beta-glucuronidase, encoded by 868166.3.1744_56.peg.
- atorvastatin-lactone-ether-glucuronide / G3 + H2O -> atorvastatin-lactone + D-glucuronate in the cytosol. atorvastatin-lactone-ether-glucuronide / G3 beta-glucuronidase, encoded by 868166.3.1744_56.peg.
- Bis-(P-Hydroxy-Phenyl)-Pyridyl-2-Methane Glucuronide + H2O -> (Bis-(P-Hydroxyphenyl)-Pyridyl-2-Methane + D-glucuronate + H+ in the cytosol. Bis-(P-Hydroxy-Phenyl)-Pyridyl-2-Methane Glucuronide beta-glucuronidase, encoded by 868166.3.1744_56.peg.
- BILR M10 + H2O -> BILR 355 + D-glucuronate + H+ in the cytosol. BILR M10 beta-glucuronidase, encoded by 868166.3.1744_56.peg.
- BILR M12 + H2O -> BILR M7 + D-glucuronate + H+ in the cytosol. BILR M12 beta-glucuronidase, encoded by 868166.3.1744_56.peg.
- BILR M15 + H2O -> BILR M14 + D-glucuronate + H+ in the cytosol. BILR M15 beta-glucuronidase, encoded by 868166.3.1744_56.peg.
- BILR M16 + H2O -> BILR 355 + D-glucuronate + H+ in the cytosol. BILR M16 beta-glucuronidase, encoded by 868166.3.1744_56.peg.
- Bosentan Glucuronide + H2O -> Bosentan + D-glucuronate + H+ in the cytosol. Bosentan Glucuronide beta-glucuronidase, encoded by 868166.3.1744_56.peg.
- Benzoic Acid Glucuronide + H2O -> benzoate + D-glucuronate + H+ in the cytosol. Benzoic Acid Glucuronide beta-glucuronidase, encoded by 868166.3.1744_56.peg.
- Chloramphenicol [periplasm] + H+ [cytosol] + NADPH [cytosol] <-> H2O [cytosol] + NADP+ [cytosol] + Nitrosochloramphenicol [periplasm]. Chloramphenicol Microbiota nitroreduction, periplasmatic, no gene assigned.
- S-carboxy ibuprofen glucuronide + H2O -> S-carboxy ibuprofen + D-glucuronate + H+ in the cytosol. S-carboxy ibuprofen beta-glucuronidase, encoded by 868166.3.1744_56.peg.
- Carbamazepine Glucuronide + H2O -> Carbamazepine + D-glucuronate in the cytosol. Carbamazepine Glucuronide beta-glucuronidase, encoded by 868166.3.1744_56.peg.
- 4 H+ [cytosol] + 0.5 O2 [cytosol] + Ubiquinol-8 [cytosol] -> H2O [cytosol] + 4 H+ [periplasm] + Ubiquinone-8 [cytosol]. Cytochrome Cbb3 oxidase (Ubiquinol), periplasmatic, no gene assigned.
- CD6168 Glucuronide + H2O -> CD6168 + D-glucuronate + 2 H+ in the cytosol. CD6168 Glucuronide beta-glucuronidase, encoded by 868166.3.1744_56.peg.
- Chloramphenicol 3-Glucuronide + H2O -> Chloramphenicol + D-glucuronate in the cytosol. Chloramphenicol 3-Glucuronide beta-glucuronidase, encoded by 868166.3.1744_56.peg.
- Carboxycelecoxib Glucuronide + H2O -> Carboxycelecoxib + D-glucuronate + H+ in the cytosol. Carboxycelecoxib Glucuronide beta-glucuronidase, encoded by 868166.3.1744_56.peg.
- Celecoxib Glucuronide + H2O -> Celecoxib + D-glucuronate in the cytosol. Celecoxib Glucuronide beta-glucuronidase, encoded by 868166.3.1744_56.peg.
- Clopidogrel Acyl-Beta-D-Glucuronide + H2O -> Clopidogrel Carboxylic Acid + D-glucuronate in the cytosol. Clopidogrel Acyl-Beta-D-Glucuronide beta-glucuronidase, encoded by 868166.3.1744_56.peg.
- cerivastatin-M1-glucuronide + H2O -> cerivastatin-M1 + D-glucuronate in the cytosol. cerivastatin-M1-glucuronide beta-glucuronidase, encoded by 868166.3.1744_56.peg.
- cerivastatin-M23-glucuronide + H2O -> cerivastatin-M23 + D-glucuronate in the cytosol. cerivastatin-M23-glucuronide beta-glucuronidase, encoded by 868166.3.1744_56.peg.
- Clonazepam [periplasm] + 3 H+ [cytosol] + 3 NADPH [cytosol] <-> 7-Aminoclonazepam [periplasm] + 2 H2O [cytosol] + 3 NADP+ [cytosol]. Clonazepam Microbiota nitroreduction, periplasmatic, no gene assigned.
- Deaminated Amiodarone Glucuronide (M14) + H2O -> Deaminated Amiodarone (M5) + D-glucuronate in the cytosol. Deaminated Amiodarone Glucuronide (M14) beta-glucuronidase, encoded by 868166.3.1744_56.peg.
- Diclofenac Acyl Glucuronide + H2O -> Diclofenac + D-glucuronate + H+ in the cytosol. Diclofenac Acyl Glucuronide beta-glucuronidase, encoded by 868166.3.1744_56.peg.
- Di-N-Desethylamiodarone Glucuronide Conjugate (DDEA_Glc) + H2O -> Di-N-Desethylamiodarone (DDEA) + D-glucuronate in the cytosol. Di-N-Desethylamiodarone Glucuronide Conjugate (DDEA_Glc) beta-glucuronidase, encoded by 868166.3.1744_56.peg.
- Desmethylastemozole Glucuronide + H2O -> Desmethylastemizole + D-glucuronate in the cytosol. Desmethylastemozole Glucuronide beta-glucuronidase, encoded by 868166.3.1744_56.peg.
- Digoxin 16-Glucuronide + H2O -> Digoxin + D-glucuronate + H+ in the cytosol. Digoxin 16-Glucuronide beta-glucuronidase, encoded by 868166.3.1744_56.peg.
- Deleobuvir Glucuronide + H2O -> Deleobuvir + D-glucuronate + 2 H+ in the cytosol. Deleobuvir Glucuronide beta-glucuronidase, encoded by 868166.3.1744_56.peg.
- Donepezil Metabolite M11 + H2O -> 6-O-Desmethyldonepezil + D-glucuronate in the cytosol. Donepezil Metabolite M11 beta-glucuronidase, encoded by 868166.3.1744_56.peg.
- Donepezil Metabolite M12 + H2O -> 5-O-Desmethyl Donepezil + D-glucuronate in the cytosol. Donepezil Metabolite M12 beta-glucuronidase, encoded by 868166.3.1744_56.peg.
- Donepezil Metabolite M13 + H2O -> Donepezil Metabolite M9 + D-glucuronate in the cytosol. Donepezil Metabolite M13 beta-glucuronidase, encoded by 868166.3.1744_56.peg.
- Donepezil Metabolite M14 + H2O -> Donepezil Metabolite M9 + D-glucuronate in the cytosol. Donepezil Metabolite M14 beta-glucuronidase, encoded by 868166.3.1744_56.peg.
- Etravarine Dihydroxylated Glucuronide + H2O -> Etravarine Dihydroxylated (M4, M5, M6) + D-glucuronate + H+ in the cytosol. Etravarine Dihydroxylated Glucuronide beta-glucuronidase, encoded by 868166.3.1744_56.peg.
- Dihydroxyvoriconazole Glucuronide + H2O -> Dihydroxyvoriconazole + D-glucuronate + H+ in the cytosol. Dihydroxyvoriconazole Glucuronide beta-glucuronidase, encoded by 868166.3.1744_56.peg.
- Dextrorphan O-Glucuronide + H2O -> Dextrorphan + D-glucuronate + H+ in the cytosol. Dextrorphan O-Glucuronide beta-glucuronidase, encoded by 868166.3.1744_56.peg.
- Efavirenz Glucuronide + H2O -> Efavirenz + D-glucuronate + H+ in the cytosol. Efavirenz Glucuronide beta-glucuronidase, encoded by 868166.3.1744_56.peg.
- Eltrombopag Glucuronide (M2) + H2O -> Eltrombopag + D-glucuronate + H+ in the cytosol. Eltrombopag Glucuronide (M2) beta-glucuronidase, encoded by 868166.3.1744_56.peg.
- Eltrombopag M4 (Glucuronide Conjugate) + H2O -> D-glucuronate + H+ + Sb_Y (Intermediate Of M4) in the cytosol. Eltrombopag M4 (Glucuronide Conjugate) beta-glucuronidase, encoded by 868166.3.1744_56.peg.
- 17beta-estradiol 3-glucosiduronic acid + H2O -> Estradiol c + D-glucuronate + H+ in the cytosol. Estradiol-17-glucuronide beta-glucuronidase, encoded by 868166.3.1744_56.peg.
- 16-Glucuronide-estriol + H2O -> Estriol c + D-glucuronate + H+ in the cytosol. Estriol-16-glucuronide beta-glucuronidase, encoded by 868166.3.1744_56.peg.
- estrone 3-glucosiduronic acid + H2O -> Estrone cytosol + D-glucuronate + H+ in the cytosol. Estrone-3-glucuronide beta-glucuronidase, encoded by 868166.3.1744_56.peg.
- Ezetimibe Glucuronide + H2O -> Ezetimibe + D-glucuronate in the cytosol. Ezetimibe Glucuronide beta-glucuronidase, encoded by 868166.3.1744_56.peg.
- 5-Fluorocytosine + H2O + H+ -> 5-Fluorouracil + Ammonium in the cytosol. Cytosine Deaminase (5-Fluorocytosine), encoded by 868166.3.392.peg.
- 5-Fluorocytosine + H2O + H+ -> 5-Fluorouracil + Ammonium in the periplasm. Cytosine Deaminase (5-Fluorocytosine), periplasmatic, no gene assigned.
- fluvstatin-glucuronide + H2O -> fluvastatin + D-glucuronate in the cytosol. fluvstatin-glucuronide beta-glucuronidase, encoded by 868166.3.1744_56.peg.
- des-isopropyl-dihydro-fluvastatin-tetranor-glucuronide + H2O -> des-isopropyl-dihydro-fluvastatin-tetranor + D-glucuronate in the cytosol. des-isopropyl-dihydro-fluvastatin-tetranor-glucuronide beta-glucuronidase, encoded by 868166.3.1744_56.peg.
- glycocholate + H2O -> Cholate + Glycine + H+ in the periplasm. Glycocholate hydrolysis by bile salt hydrolase (EC 3.5.1.24), periplasmatic, no gene assigned.
- Galantamine Glucuronide + H2O -> D-glucuronate + Galantamine in the cytosol. Galantamine Glucuronide beta-glucuronidase, encoded by 868166.3.1744_56.peg.
- Gemfibrozil 1-O-Beta-Glucuronide + H2O -> D-glucuronate + Gemfibrozil + H+ in the cytosol. Gemfibrozil 1-O-Beta-Glucuronide beta-glucuronidase, encoded by 868166.3.1744_56.peg.
- M3 Glucuronide + H2O -> D-glucuronate + Gemfibrozil M3 (Benzoic Acid Metabolite) + H+ in the cytosol. M3 Glucuronide beta-glucuronidase, encoded by 868166.3.1744_56.peg.
- M2 Glucuronide + H2O -> D-glucuronate + Gemfibrozil M2 (Benzyl Alcohol Metabolite) + H+ in the cytosol. M2 Glucuronide beta-glucuronidase, encoded by 868166.3.1744_56.peg.
- M1 Glucuronide + H2O -> D-glucuronate + Gemfibrozil M1 (4-Ring Hydroxylated Metabolite) + H+ in the cytosol. M1 Glucuronide beta-glucuronidase, encoded by 868166.3.1744_56.peg.
- glucuronide-thiomethyl-acetaminophen conjugate + H2O -> D-glucuronate + thiomethyl-conjugate-acetaminophen in the cytosol. glucuronide-thiomethyl-acetaminophen conjugate beta-glucuronidase, encoded by 868166.3.1744_56.peg.
- ATP [cytosol] + H2O [cytosol] + potassium [periplasm] -> ADP [cytosol] + H+ [periplasm] + potassium [cytosol] + phosphate [cytosol]. H+/K+ Gastric/Non-Gastric P-ATPase And ABC ATPase, periplasmatic (EC 3.6.3.10, 3.6.3.12), no gene assigned.
- H2O + Hesperetin 3,7-Diglucuronide -> D-glucuronate + Hesperetin 7-O-Glucuronide (Aglycone Of Hesperidin) in the cytosol. Hesperetin 3 7-Diglucuronide beta-glucuronidase, encoded by 868166.3.1744_56.peg.
- H2O + Hesperetin 7-O-Glucuronide (Aglycone Of Hesperidin) -> D-glucuronate + Hesperetin in the cytosol. Hesperetin 7-O-Glucuronide (Aglycone Of Hesperidin) beta-glucuronidase, encoded by 868166.3.1744_56.peg.
- H2O + Hesperetin 3,7-Diglucuronide -> D-glucuronate + Hesperetin 3-O-Glucuronide (Aglycone Of Hesperidin) in the cytosol. Hesperetin 3 7-Diglucuronide beta-glucuronidase, encoded by 868166.3.1744_56.peg.
- H2O + Hesperetin 3-O-Glucuronide (Aglycone Of Hesperidin) -> D-glucuronate + Hesperetin in the cytosol. Hesperetin 3-O-Glucuronide (Aglycone Of Hesperidin) beta-glucuronidase, encoded by 868166.3.1744_56.peg.
- H2O + Hesperetin 3-O-Glucuronide 7-Sulfate -> D-glucuronate + H+ + Hesperetin 7-O-Sulfate in the cytosol. Hesperetin 3-O-Glucuronide 7-Sulfate beta-glucuronidase, encoded by 868166.3.1744_56.peg.
- H2O + Hesperetin 7-O-Glucuronide 3-Sulfate -> D-glucuronate + H+ + Hesperetin 3-O-Sulfate in the cytosol. Hesperetin 7-O-Glucuronide 3-Sulfate beta-glucuronidase, encoded by 868166.3.1744_56.peg.
- H2O + ibuprofen acyl glucuronide -> D-glucuronate + H+ + ibuprofen-S in the cytosol. ibuprofen acyl glucuronide beta-glucuronidase, encoded by 868166.3.1744_56.peg.
- H2O + Indomethacin Glucuronide -> D-glucuronate + H+ + Indomethacin in the cytosol. Indomethacin Glucuronide beta-glucuronidase, encoded by 868166.3.1744_56.peg.
- H2O + Indanyl Glucuronide M1 -> D-glucuronate + H+ + Indinavir in the cytosol. Indanyl Glucuronide M1 beta-glucuronidase, encoded by 868166.3.1744_56.peg.
- Acetyl-CoA + Isoniazid <-> N-Acetylisoniazid + CoA in the cytosol. 5-aminosalicylic acid acetylation, encoded by 868166.3.1555_48.peg.
- H2O + Isosorbide 5-Mononitrate 2-Beta-D-Glucuronide -> D-glucuronate + Isosorbide 5-Mononitrate in the cytosol. Isosorbide 5-Mononitrate 2-Beta-D-Glucuronide beta-glucuronidase, encoded by 868166.3.1744_56.peg.
- H2O + Ketoprofen Glucuronide -> D-glucuronate + H+ + Ketoprofen (2-(3-Benzoylphenyl)Propionic Acid) in the cytosol. Ketoprofen Glucuronide beta-glucuronidase, encoded by 868166.3.1744_56.peg.
- H2O + Losartan-N1-glucuronide -> D-glucuronate + H+ + Losartan in the cytosol. Losartan-N1-glucuronide beta-glucuronidase, encoded by 868166.3.1744_56.peg.
- H2O + Losartan-M4 (glucuronide derivative) -> D-glucuronate + H+ + Losartan-E3174/ losartan-M6 in the cytosol. Losartan-M4 (glucuronide derivative) beta-glucuronidase, encoded by 868166.3.1744_56.peg.
- H2O + Losartan-N2-glucuronide / Losartan-M7 -> D-glucuronate + H+ + Losartan in the cytosol. Losartan-N2-glucuronide / Losartan-M7 beta-glucuronidase, encoded by 868166.3.1744_56.peg.
- H2O + Midazolam-Glucuronide -> D-glucuronate + H+ + Midazolam in the cytosol. Midazolam-glucuronide beta-glucuronidase, encoded by 868166.3.1744_56.peg.
- H2O + Midazolam Glucuronide -> D-glucuronate + Midazolam in the cytosol. Midazolam Glucuronide beta-glucuronidase, encoded by 868166.3.1744_56.peg.
- H2O + Misonidazole Glucuronide -> D-glucuronate + Misonidazole in the cytosol. Misonidazole Glucuronide beta-glucuronidase, encoded by 868166.3.1744_56.peg.
- H2O + Morphine 3-Glucuronide -> D-glucuronate + H+ + Morphine in the cytosol. Morphine 3-Glucuronide beta-glucuronidase, encoded by 868166.3.1744_56.peg.
- H2O + Morphine 6-Glucuronide -> D-glucuronate + H+ + Morphine in the cytosol. Morphine 6-Glucuronide beta-glucuronidase, encoded by 868166.3.1744_56.peg.
- H2O + Metronidazole Beta-D-Glucuronide -> D-glucuronate + Metronidazole in the cytosol. Metronidazole Beta-D-Glucuronide beta-glucuronidase, encoded by 868166.3.1744_56.peg.
- H2O + Nisoldipine (M5) Glucuronide -> D-glucuronate + H+ + Nisoldipine (M5) in the cytosol. Nisoldipine (M5) Glucuronide beta-glucuronidase, encoded by 868166.3.1744_56.peg.
- H2O + H+ + Norverapamil Glucuronide -> D-glucuronate + Norverapamil in the cytosol. Norverapamil Glucuronide beta-glucuronidase, encoded by 868166.3.1744_56.peg.
- Norverapamil [cytosol] -> Norverapamil [periplasm]. beta-glucuronidase reaction product export Norverapamil, periplasmatic, no gene assigned.
- 3 H+ [periplasm] + 3 NADPH [cytosol] + Nitrazepam, Benzalin, Neozepam [periplasm] <-> 7-Amino Nitrozepam [periplasm] + 2 H2O [periplasm] + 3 NADP+ [cytosol]. Nitrazepam Microbiota nitroreduction, periplasmatic, no gene assigned.
- N-Hydroxylated Phenacetin Glucuronide + H2O -> N-Hydroxylated Phenacetin + D-glucuronate in the cytosol. N-Hydroxylated Phenacetin Glucuronide beta-glucuronidase, encoded by 868166.3.1744_56.peg.
- H2O + O-Desmethylepigalantamine Glucuronide -> D-glucuronate + O-Desmethylepigalantamine in the cytosol. O-Desmethylepigalantamine Glucuronide beta-glucuronidase, encoded by 868166.3.1744_56.peg.
- H2O + O-Desmethylgalantamine Glucuronide -> D-glucuronate + O-Desmethylgalantamine in the cytosol. O-Desmethylgalantamine Glucuronide beta-glucuronidase, encoded by 868166.3.1744_56.peg.
- H2O + Etravarine Monohydroxylated Glucuronide (M7) -> D-glucuronate + H+ + Etravarine Monohydroxylated (M1, M2, M3) in the cytosol. Etravarine Monohydroxylated Glucuronide (M7) beta-glucuronidase, encoded by 868166.3.1744_56.peg.
- H2O + Phenobarbital O-Glucuronide -> D-glucuronate + P-Hydroxyphenobarbital in the cytosol. Phenobarbital O-Glucuronide beta-glucuronidase, encoded by 868166.3.1744_56.peg.
- H2O + 3-(3-Hydroxyphenyl)Propionate Glucuronide -> D-glucuronate + p-hydroxyphenylpropionic acid in the cytosol. 3-(3-Hydroxyphenyl)Propionate Glucuronide beta-glucuronidase, encoded by 868166.3.1744_56.peg.
- H2O + Phenacetin Glucuronide -> N-Hydroxylated Phenacetin + D-glucuronate in the cytosol. Phenacetin Glucuronide beta-glucuronidase, encoded by 868166.3.1744_56.peg.
- H2O + Probenecid Acyl Beta-D-Glucuronide -> D-glucuronate + H+ + Probenecid in the cytosol. Probenecid Acyl Beta-D-Glucuronide beta-glucuronidase, encoded by 868166.3.1744_56.peg.
- H2O + Prontosil Glucuronide -> D-glucuronate + Prontosil in the cytosol. Prontosil Glucuronide beta-glucuronidase, encoded by 868166.3.1744_56.peg.
- H2O + Propranolol Glucuronide -> D-glucuronate + Propranolol in the cytosol. Propranolol Glucuronide beta-glucuronidase, encoded by 868166.3.1744_56.peg.
- H2O + Paroxetine Mii Glucuronide -> D-glucuronate + H+ + Paroxetine Mii in the cytosol. Paroxetine Mii Glucuronide beta-glucuronidase, encoded by 868166.3.1744_56.peg.
- H2O + Paroxetine Mi Glucuronide -> D-glucuronate + H+ + Paroxetine Mi in the cytosol. Paroxetine Mi Glucuronide beta-glucuronidase, encoded by 868166.3.1744_56.peg.
- 2 H2O + pitavastatin-glucuronide -> 2 D-glucuronate + 2 H+ + pitavastatin in the cytosol. pitavastatin-glucuronide beta-glucuronidase, encoded by 868166.3.1744_56.peg.
- H2O + pravastatin glucuronide -> D-glucuronate + pravastatin in the cytosol. pravastatin glucuronide beta-glucuronidase, encoded by 868166.3.1744_56.peg.
- H2O + Lactam N-Glucuronide Of R406 -> D-glucuronate + H+ + R406 in the cytosol. Lactam N-Glucuronide Of R406 beta-glucuronidase, encoded by 868166.3.1744_56.peg.
- H2O + Glucuronide R529 -> D-glucuronate + H+ + R529 in the cytosol. Glucuronide R529 beta-glucuronidase, encoded by 868166.3.1744_56.peg.
- H2O + regorafenib-N-ß-glucuronide -> D-glucuronate + H+ + Regorafenib in the cytosol. Regorafenib-glucuronide beta-glucuronidase, encoded by 868166.3.1744_56.peg.
- H2O + Repaglinide Acyl-Beta-D-Glucuronide -> D-glucuronate + H+ + Repaglinide in the cytosol. Repaglinide Acyl-Beta-D-Glucuronide beta-glucuronidase, encoded by 868166.3.1744_56.peg.
- H2O + SKF 104557 Carbamyl Glucuronide -> CO2 + D-glucuronate + H+ + SKF 104557 (N-Despropyl Ropinirole) in the cytosol. SKF 104557 Carbamyl Glucuronide beta-glucuronidase, encoded by 868166.3.1744_56.peg.
- H2O + SKF 96990 Glucuronide -> D-glucuronate + SKF 96990 in the cytosol. SKF 96990 Glucuronide beta-glucuronidase, encoded by 868166.3.1744_56.peg.
- H2O + SKF 89124 Glucuronide -> D-glucuronate + Hydroxy Ropinirole in the cytosol. SKF 89124 Glucuronide beta-glucuronidase, encoded by 868166.3.1744_56.peg.
- 2 H2O + rosuvastatin-glucuronide -> 2 D-glucuronate + 2 H+ + rosuvastatin in the cytosol. rosuvastatin-glucuronide beta-glucuronidase, encoded by 868166.3.1744_56.peg.
- R-6-Hydroxywarfarin Glucuronate + H2O -> R-6-Hydroxywarfarin + D-glucuronate + 2 H+ in the cytosol. R-6-Hydroxywarfarin Glucuronate beta-glucuronidase, encoded by 868166.3.1744_56.peg.
- R-7-Hydroxy Warfarin Glucuronate + H2O -> R-7-Hydroxywarfarin + D-glucuronate + 2 H+ in the cytosol. R-7-Hydroxy Warfarin Glucuronate beta-glucuronidase, encoded by 868166.3.1744_56.peg.
- R-8-Hydroxywarfarin Glucuronate + H2O -> R-8-Hydroxywarfarin + D-glucuronate + 2 H+ in the cytosol. R-8-Hydroxywarfarin Glucuronate beta-glucuronidase, encoded by 868166.3.1744_56.peg.
- H2O + SCH 488128 -> Ezetimibe + D-glucuronate in the cytosol. SCH 488128 beta-glucuronidase, encoded by 868166.3.1744_56.peg.
- H2O + SCH 57871 Glucuronide -> D-glucuronate + SCH 57871 in the cytosol. SCH 57871 Glucuronide beta-glucuronidase, encoded by 868166.3.1744_56.peg.
- 2-Demethylmenaquinol 8 [cytosol] + selenate [periplasm] -> 2-Demethylmenaquinone 8 [cytosol] + H2O [periplasm] + selenite [periplasm]. Selenate reductase (2-demethylmenaquinone), periplasmatic, no gene assigned.
- Menaquinol 8 [cytosol] + selenate [periplasm] -> H2O [periplasm] + Menaquinone 8 [cytosol] + selenite [periplasm]. Selenate reductase (Menaquinol), periplasmatic, no gene assigned.
- H2O + Nw 1689 Acyl Glucuronide -> D-glucuronate + H+ + Nw 1689 (N-Dealkylated Safinamide) in the cytosol. Nw 1689 Acyl Glucuronide beta-glucuronidase, encoded by 868166.3.1744_56.peg.
- H2O + Sulfathiazole Glucuronide -> D-glucuronate + Sulfathiazole in the cytosol. Sulfathiazole Glucuronide beta-glucuronidase, encoded by 868166.3.1744_56.peg.
- H2O + simvastatin-acyl-glucuronide -> D-glucuronate + H+ + simvastatin dihydroxy acid form in the cytosol. simvastatin-acyl-glucuronide beta-glucuronidase, encoded by 868166.3.1744_56.peg.
- H2O + 2-Sulfamoylacetylphenol Glucuronide -> D-glucuronate + H+ + 2-Sulfamoylacetylphenol in the cytosol. 2-Sulfamoylacetylphenol Glucuronide beta-glucuronidase, encoded by 868166.3.1744_56.peg.
- H2O + SN38 glucuronide -> D-glucuronate + H+ + SN-38 in the cytosol. SN38 glucuronide beta-glucuronidase, encoded by 868166.3.1744_56.peg.
- H2O + Sulfinpyrazone Glucuronide -> D-glucuronate + Sulfinpyrazone in the cytosol. Sulfinpyrazone Glucuronide beta-glucuronidase, encoded by 868166.3.1744_56.peg.
- H2O + Sulfinpyrazone Sulfone Glucuronide -> D-glucuronate + Sulfinpyrazone Sulfone in the cytosol. Sulfinpyrazone Sulfone Glucuronide beta-glucuronidase, encoded by 868166.3.1744_56.peg.
- H2O + Sitagliptin M3 (Ether Glucuronide Conjugate Of A Hydroxylated Derivative) -> D-glucuronate + Sitagliptin in the cytosol. Sitagliptin M3 (Ether Glucuronide Conjugate Of A Hydroxylated Derivative) beta-glucuronidase, encoded by 868166.3.1744_56.peg.
- H2O + H+ + Sitagliptin M4 (N-Carbomyl Glucuronide Conjugate) -> CO2 + D-glucuronate + Sitagliptin in the cytosol. Sitagliptin M4 (N-Carbomyl Glucuronide Conjugate) beta-glucuronidase, encoded by 868166.3.1744_56.peg.
- S-4-Hydroxywarfarin Glucuronate + H2O -> S-4-Hydroxywarfarin + D-glucuronate + 2 H+ in the cytosol. S-4-Hydroxywarfarin Glucuronate beta-glucuronidase, encoded by 868166.3.1744_56.peg.
- S-6-Hydroxywarfarin Glucuronate + H2O -> S-6-Hydroxywarfarin + D-glucuronate + 2 H+ in the cytosol. S-6-Hydroxywarfarin Glucuronate beta-glucuronidase, encoded by 868166.3.1744_56.peg.
- H2O + N-(2-Methyl-3-Chlorophenyl)-Anthranilic Acid -> D-glucuronate + H+ + Tolfenamic Acid in the cytosol. N-(2-Methyl-3-Chlorophenyl)-Anthranilic Acid beta-glucuronidase, encoded by 868166.3.1744_56.peg.
- H2O + Troglitazone Glucuronide -> D-glucuronate + Troglitazone in the cytosol. Troglitazone Glucuronide beta-glucuronidase, encoded by 868166.3.1744_56.peg.
- 2 H+ [periplasm] + NADH [cytosol] + NADP+ [cytosol] -> 2 H+ [cytosol] + NAD+ [cytosol] + NADPH [cytosol]. NAD(P) transhydrogenase, periplasmatic (EC 1.6.1.1), no gene assigned.
- H2O + N-(2-Hydroxymethyl-3-Chlorophenyl)-Anthranilic Acid -> D-glucuronate + H+ + Tolfenamic Acid 2 in the cytosol. N-(2-Hydroxymethyl-3-Chlorophenyl)-Anthranilic Acid beta-glucuronidase, encoded by 868166.3.1744_56.peg.
- H2O + N-(2-Hydroxymethyl-3-Chloro-4-Hydroxyphenyl)-Anthranilic Acid -> D-glucuronate + H+ + Tolfenamic Acid 2A in the cytosol. N-(2-Hydroxymethyl-3-Chloro-4-Hydroxyphenyl)-Anthranilic Acid beta-glucuronidase, encoded by 868166.3.1744_56.peg.
- H2O + N-(2-Formyl-3-Chlorophenyl) Anthranilic Acid -> D-glucuronate + H+ + Tolfenamic Acid 3 in the cytosol. N-(2-Formyl-3-Chlorophenyl) Anthranilic Acid beta-glucuronidase, encoded by 868166.3.1744_56.peg.
- H2O + Tolfenamic Acid M4A -> D-glucuronate + H+ + Tolfenamic Acid 1A in the cytosol. Tolfenamic Acid M4A beta-glucuronidase, encoded by 868166.3.1744_56.peg.
- H2O + N-(2-Methyl-3- Chloro-4-Hydroxyphenyl)-Anthranilic Acid -> D-glucuronate + H+ + Tolfenamic Acid 1A in the cytosol. N-(2-Methyl-3- Chloro-4-Hydroxyphenyl)-Anthranilic Acid beta-glucuronidase, encoded by 868166.3.1744_56.peg.
- H2O + Tolfenamic Acid M5A -> D-glucuronate + Tolfenamic Acid 1B in the cytosol. Tolfenamic Acid M5A beta-glucuronidase, encoded by 868166.3.1744_56.peg.
- H2O + Tolfenamic Acid M5B -> D-glucuronate + N-(2-Methyl-3-Chloro-5-Hydroxyphenyl)-Anthranilic Acid in the cytosol. Tolfenamic Acid M5B beta-glucuronidase, encoded by 868166.3.1744_56.peg.
- H2O + N-(2-Methyl-3-Chloro-5-Hydroxyphenyl)-Anthranilic Acid -> D-glucuronate + H+ + Tolfenamic Acid 1B in the cytosol. N-(2-Methyl-3-Chloro-5-Hydroxyphenyl)-Anthranilic Acid beta-glucuronidase, encoded by 868166.3.1744_56.peg.
- H2O + N-(2-Carboxy-3-Chlorophenyl)-Anthranilic Acid -> D-glucuronate + H+ + Tolfenamic Acid 4 in the cytosol. N-(2-Carboxy-3-Chlorophenyl)-Anthranilic Acid beta-glucuronidase, encoded by 868166.3.1744_56.peg.
- H2O + N-(2-Methyl-3-Chloro-4-Metoxyphenyl)-Anthranilic Acid -> D-glucuronate + H+ + Tolfenamic Acid 1X in the cytosol. N-(2-Methyl-3-Chloro-4-Metoxyphenyl)-Anthranilic Acid beta-glucuronidase, encoded by 868166.3.1744_56.peg.
- H2O + Telmisartan Glucuronide -> D-glucuronate + H+ + Telmisartan in the cytosol. Telmisartan Glucuronide beta-glucuronidase, encoded by 868166.3.1744_56.peg.
- H2O + Tolcapone N-Acetyl Amino Glucuronide -> D-glucuronate + Tolcapone N-Acetyl Amino Metabolite in the cytosol. Tolcapone N-Acetyl Amino Glucuronide beta-glucuronidase, encoded by 868166.3.1744_56.peg.
- H2O + Tolcapone Amine Glucuronide -> D-glucuronate + Tolcapone Amine Derivative in the cytosol. Tolcapone Amine Glucuronide beta-glucuronidase, encoded by 868166.3.1744_56.peg.
- H2O + Tolcapone 3-Beta-D-Glucuronide -> D-glucuronate + Tolcapone in the cytosol. Tolcapone 3-Beta-D-Glucuronide beta-glucuronidase, encoded by 868166.3.1744_56.peg.
- H2O + Tempol 1-O-Glucuronide And 4-O-Glucoside -> D-glucuronate + H+ + Tempol 4-O-Glucoside in the cytosol. Tempol 1-O-Glucuronide And 4-O-Glucoside beta-glucuronidase, encoded by 868166.3.1744_56.peg.
- H2O + Tempol 4-O-Glucuronide -> D-glucuronate + H+ + Tempol Hydroxylamine in the cytosol. Tempol 4-O-Glucuronide beta-glucuronidase, encoded by 868166.3.1744_56.peg.
- H2O + thiomethyl-sulphoxide-acetaminophen-glucuronide -> D-glucuronate + thiomethyl-sulphoxide-conjugate-acetaminophen in the cytosol. thiomethyl-sulphoxide-acetaminophen-glucuronide beta-glucuronidase, encoded by 868166.3.1744_56.peg.
- 2 S-Adenosyl-L-homocysteine + Eltrombopag M3 (Glucuronide Conjugate) + 4 H+ + 2 NADH -> 2 S-Adenosyl-L-methionine + D-glucuronate + 2 NAD+ + Sb-611855 (Intermediate Of M3) in the cytosol. Eltrombopag M3 (Glucuronide Conjugate) beta-glucuronidase, encoded by 868166.3.1744_56.peg.
- S-Adenosyl-L-methionine + glucuronide-conjugate of 3-methoxy-acetaminophen + H2O -> 3-methoxy-acetaminophen + S-Adenosyl-L-homocysteine + D-glucuronate + H+ in the cytosol. glucuronide-conjugate of 3-methoxy-acetaminophen beta-glucuronidase, encoded by 868166.3.1744_56.peg.